Pathway: Cornified envelope formation - Myroides sp. JBRI-B21084
KEGG pathway mcla04382
Organism: Myroides sp. JBRI-B21084 (Prokaryotes > Bacteria > Bacteroidota > Myroides)
Genes are placed on KEGG's reference pathway by orthology. The organism may not use every step.
Class: Organismal Systems > Development and regeneration

## Genes
P3875_06365: SDR family oxidoreductase [K04708; EC 1.1.1.102]
P3875_02840: C1 family peptidase [K01372; EC 3.4.22.40]
hutH (P3875_05715): histidine ammonia-lyase [K01745; EC 4.3.1.3]
